Organism: Escherichia coli W
Category: Metabolite Pathway / Metabolic
Propagated by homology from SMP0001903

## Summary
The pathway can start in various spots. First step in this case starts with NADH interacting with a menaquinone oxidoreductase resulting in the release of a NADH and a hydrogen Ion, at the same time in the inner membrane a menaquinone interacts with 2 electrons and 2 hydrogen ions thus releasing a menaquinol. This allows for 4 hydrogen ions to be transferred from the cytosol to the periplasmic space. The menaquinol then interacts with a trimethylamine N-oxide reductase resulting in the release of 2 hydrogen ion and 2 electrons. At the same time trimethylamine N-oxide and 3 hydrogen ions interact with the enzyme trimethylamine N-oxide reductase resulting in the release of a trimethylamine and a water molecule, this reaction happening in the periplasmic space. The second set of reactions starts with a hydrogen interacting with a menaquinone oxidoreductase resulting in the release of two electrons being released into the inner membrane which then react with with 2 hydrogen ion and a menaquinone to produce a menaquinol. This menaquinol then reacts with a trimethylamine N-oxide reductase following the same steps as mentioned before. The third set of reactions starts with with formate interacting with a formate dehydrogenase-O resulting in a release of carbon dioxide and a hydrogen ion, this releases 2 electrons that interact with a menaquinone and two hydrogen ions. This releases a menaquinol which then reacts with a trimethylamine N-oxide reductase following the same steps as mentioned before

## References
PMID 7690854, PMID 9205837, PMID 9278503, PMID 8366049, PMID 8157582

Pathway: N-Oxide Electron Transfer (SMP0462418)